A KEGG organism pathway
Organism: Heyndrickxia coagulans 36D1 (Prokaryotes > Bacteria > Bacilli > Heyndrickxia)
Genes are placed on KEGG's reference pathway by orthology. The organism may not use every step.

Genes:
- Bcoa_1485: D-alanine/D-alanine ligase [K01921; EC 6.3.2.4]
- Bcoa_1503: alanine racemase [K01775; EC 5.1.1.1]
- Bcoa_1486: UDP-N-acetylmuramoylalanyl-D-glutamyl-2,6-diaminopimelate/D-alanyl-D-alanyl ligase [K01929; EC 6.3.2.10]
- Bcoa_0169: phospho-N-acetylmuramoyl-pentapeptide-transferase [K01000; EC 2.7.8.13]
- Bcoa_0166: UDP-N-acetylglucosamine--N-acetylmuramyl-(pentapeptide) pyrophosphoryl-undecaprenol N-acetylglucosamine transferase [K02563; EC 2.4.1.227]
- Bcoa_3273: peptidase M15B and M15C DD-carboxypeptidase VanY/endolysin [K07260; EC 3.4.17.14]

This pathway is Vancomycin resistance - Heyndrickxia coagulans 36D1.
KEGG pathway bag01502
Class: Human Diseases > Drug resistance: antimicrobial
